SRR9206507.asm1 (Gibbons-Lab/2021_microbiome_course_data): Other Amino Acid Metabolism
Organism: an organism or community that the file does not name
3 reactions and 2 genes.
The model file names no subsystems; reactions are grouped by the subsystem or pathway that their identifiers have in BiGG, VMH, KEGG or MetaCyc, so a group may be only a fragment of its pathway.

1. Amidase (AMID4), EC 3.5.1.4
   Acetamide + H2O → Acetate + Ammonium  (cytosol)
   Genes: k141_70_142

2. Choline dehydrogenase (CHOLD), EC 1.1.1.1
   Choline + Nicotinamide adenine dinucleotide → Betaine aldehyde + H+ + Nicotinamide adenine dinucleotide - reduced  (cytosol)
   Genes: k141_74_55

3. NH4OH dissociation (NH4OHDs)
   H+ + Ammonium hydroxide ⇌ H2O + Ammonium  (cytosol)